Path2Models BMID000000140836: Novobiocin biosynthesis
Organism: Kluyveromyces lactis (strain ATCC 8585 / CBS 2359 / DSM 70799 / NBRC 1267 / NRRL Y-1140 / WM37)
2 reactions and 7 genes.
The model assigns no subsystems; reactions are grouped by the KEGG pathway of their KEGG reaction, so a group may be only a fragment of its pathway. Arrows are two-way because the pipeline did not curate directions.

- 2-oxoglutarate + L-tyrosine zwitterion <-> 3-(4-hydroxyphenyl)pyruvate + L-glutamate in the intracellular. L-tyrosine:2-oxoglutarate aminotransferase (EC 2.6.1.1, 2.6.1.5, 2.6.1.57, 2.6.1.9), encoded by KLLA0F10021g or KLLA0F13640g or KLLA0F17754g or KLLA0F03509g or KLLA0D11110g.
- prephenate + NAD(+) <-> NADH(2-) + CO(2) + 3-(4-hydroxyphenyl)pyruvate in the intracellular. Prephenate:NAD+ oxidoreductase(decarboxylating) (EC 1.3.1.12, 1.3.1.43, 1.3.1.52), encoded by KLLA0E24729g or KLLA0E14257g.

Genes: KLLA0F10021g, KLLA0F13640g, KLLA0F17754g, KLLA0F03509g, KLLA0D11110g, KLLA0E24729g, KLLA0E14257g